Lysine biosynthesis in Salmonella enterica subsp. enterica serovar Typhi str. P-stx-12
Subsystem of Path2Models BMID000000141630, a genome-scale metabolic model of Salmonella enterica subsp. enterica serovar Typhi str. P-stx-12. It holds 16 reactions and 26 genes.
The model assigns no subsystems; reactions are grouped by the KEGG pathway of their KEGG reaction, so a group may be only a fragment of its pathway. Arrows are two-way because the pipeline did not curate directions.

1. ATP:L-aspartate 4-phosphotransferase, EC 2.7.2.4
   ATP + L-aspartate(1-) <-> 4-phosphonato-L-aspartic acid(2-) + ADP  (intracellular)
   Genes: STBHUCCB_10 or STBHUCCB_36960 or STBHUCCB_43650 or MetaCyc_GH9O_1_MONOMER or MetaCyc_GH9O_5072_MONOMER or MetaCyc_GH9O_5187_MONOMER

2. L-Aspartate-4-semialdehyde:NADP+ oxidoreductase (phosphorylating), EC 1.2.1.11
   H(+) + 4-phosphonato-L-aspartic acid(2-) + NADPH <-> L-aspartate 4-semialdehyde + NADP(+) + phosphate  (intracellular)
   Genes: STBHUCCB_42120 or MetaCyc_GH9O_4384_MONOMER

3. L-Homoserine:NAD+ oxidoreductase, EC 1.1.1.3
   H(+) + NADH(2-) + L-aspartate 4-semialdehyde <-> L-homoserine zwitterion + NAD(+)  (intracellular)
   Genes: STBHUCCB_10 or STBHUCCB_36960

4. L-homoserine:NADP+ oxidoreductase, EC 1.1.1.3
   H(+) + L-aspartate 4-semialdehyde + NADPH <-> L-homoserine zwitterion + NADP(+)  (intracellular)
   Genes: STBHUCCB_10 or STBHUCCB_36960 or MetaCyc_GH9O_1_MONOMER or MetaCyc_GH9O_5072_MONOMER

5. 2,3,4,5-Tetrahydrodipicolinate:NADP+ oxidoreductase, EC 1.3.1.26
   H(+) + NADPH + (S)-2,3-dihydrodipicolinate <-> (S)-2,3,4,5-tetrahydrodipicolinate(2-) + NADP(+)  (intracellular)
   Genes: STBHUCCB_750

6. 2,3,4,5-Tetrahydrodipicolinate:NAD+ oxidoreductase, EC 1.3.1.26
   H(+) + NADH(2-) + (S)-2,3-dihydrodipicolinate <-> (S)-2,3,4,5-tetrahydrodipicolinate(2-) + NAD(+)  (intracellular)
   Genes: STBHUCCB_750

7. Succinyl-CoA:2,3,4,5-tetrahydropyridine-2,6-dicarboxylate N-succinyltransferase, EC 2.3.1.117
   H2O + (S)-2,3,4,5-tetrahydrodipicolinate(2-) + succinyl-CoA(5-) <-> CoA + L-2-succinylamino-6-oxoheptanedioate(3-)  (intracellular)
   Genes: STBHUCCB_2350

8. N-Succinyl-L-2,6-diaminoheptanedioate:2-oxoglutarate amino-transferase, EC 2.6.1.17
   L-2-succinylamino-6-oxoheptanedioate(3-) + L-glutamate <-> N-(3-carboxylatopropionyl)-LL-2,6-diaminopimelate(2-) + 2-oxoglutarate  (intracellular)
   Genes: STBHUCCB_42710 or MetaCyc_GH9O_4303_MONOMER

9. N-Succinyl-LL-2,6-diaminoheptanedioate amidohydrolase, EC 3.5.1.18
   succinate(2-) + (2S,6S)-2,6-diaminopimelic acid dizwitterion <-> N-(3-carboxylatopropionyl)-LL-2,6-diaminopimelate(2-) + H2O  (intracellular)
   Genes: STBHUCCB_4110 or MetaCyc_GH9O_464_MONOMER

10. R04336, EC 3.5.99.-
   H(+) + H2O + (S)-2,3,4,5-tetrahydrodipicolinate(2-) <-> (S)-2-amino-6-oxopimelate  (intracellular)

11. L-aspartate-4-semialdehyde hydro-lyase [adding pyruvate and cyclizing; (2S,4S)-4-hydroxy-2,3,4,5-tetrahydrodipicolinate-forming], EC 4.3.3.-, 4.3.3.7
   pyruvate + L-aspartate 4-semialdehyde <-> H(+) + H2O + (4S)-4-hydroxy-2,3,4,5-tetrahydro-(2S)-dipicolinate  (intracellular)
   Genes: STBHUCCB_4050 or MetaCyc_GH9O_458_MONOMER

12. UDP-N-acetylmuramoyl-L-alanyl-D-glutamyl-meso-2,6-diaminoheptanedioate:D-alanyl-D-alanine ligase(ADP-forming), EC 6.3.2.10, 6.3.2.15
   H(+) + UDP-N-acetylmuramoyl-L-alanyl-D-glutamyl-6-carboxy-L-lysyl-D-alanyl-D-alanine + ADP + phosphate <-> UDP-N-acetylmuramoyl-L-alanyl-D-gamma-glutamyl-meso-2,6-diaminoheptanedioate(4-) + ATP + D-alanyl-D-alanine  (intracellular)
   Genes: STBHUCCB_1440 or MetaCyc_GH9O_157_MONOMER

13. UDP-N-acetylmuramoyl-L-alanyl-D-glutamate:(L)-meso-2,6-diaminoheptanedioate gamma-ligase (ADP-forming), EC 6.3.2.13
   H(+) + UDP-N-acetylmuramoyl-L-alanyl-D-gamma-glutamyl-meso-2,6-diaminoheptanedioate(4-) + ADP + phosphate <-> ATP + meso-2,6-diaminopimelic acid dizwitterion + UDP-N-acetylmuramoyl-L-alanyl-D-glutamate(4-)  (intracellular)
   Genes: STBHUCCB_1430 or MetaCyc_GH9O_156_MONOMER

14. LL-2,6-Diaminoheptanedioate 2-epimerase, EC 5.1.1.7
   (2S,6S)-2,6-diaminopimelic acid dizwitterion <-> meso-2,6-diaminopimelic acid dizwitterion  (intracellular)
   Genes: STBHUCCB_35390 or MetaCyc_GH9O_4889_MONOMER

15. meso-2,6-diaminoheptanedioate carboxy-lyase (L-lysine-forming), EC 4.1.1.20
   H(+) + meso-2,6-diaminopimelic acid dizwitterion <-> CO(2) + L-lysinium(1+)  (intracellular)
   Genes: STBHUCCB_30810 or STBHUCCB_5420 or MetaCyc_GH9O_3742_MONOMER

16. 2-Hydroxybutane-1,2,4-tricarboxylate hydro-lyase, EC 4.2.1.114, 4.2.1.36, 4.2.1.79
   H2O + but-1-ene-1,2,4-tricarboxylate <-> (2R)-homocitrate  (intracellular)
   Genes: STBHUCCB_17240